Andres (Talon-Jost/SynCom): isoprene biosynthesis II (engineered)
Organism: an organism or community that the file does not name
4 reactions and 7 genes.

1. Acetyl-CoA:acetyl-CoA C-acetyltransferase (rxn00178_c0), EC 2.3.1.16, 2.3.1.9
   2 Acetyl-CoA <-> CoA + Acetoacetyl-CoA  (cytosol)
   Genes: gnl_DSMZ_unitig_0_quiver_consensus_1513526_1514725 or gnl_DSMZ_unitig_0_quiver_consensus_2000494_2001696 or gnl_DSMZ_unitig_0_quiver_consensus_2124950_2126107 or gnl_DSMZ_unitig_0_quiver_consensus_2321746_2320571 or gnl_DSMZ_unitig_0_quiver_consensus_3199167_3200357 or gnl_DSMZ_unitig_0_quiver_consensus_4998920_4997742
   KEGG R00238; MetaNetX MNXR95194

2. Isopentenyl-diphosphate delta3-delta2-isomerase (rxn00830_c0), EC 5.3.3.2
   Isopentenyldiphosphate <-> DMAPP  (cytosol)
   KEGG R01123; MetaNetX MNXR100796

3. butanoyl-CoA:acetyl-CoA C-butanoyltransferase (rxn00874_c0), EC 2.3.1.16
   Acetyl-CoA + Butyryl-CoA <-> CoA + 3-Oxohexanoyl-CoA  (cytosol)
   Genes: gnl_DSMZ_unitig_0_quiver_consensus_3199167_3200423
   KEGG R01177; MetaNetX MNXR95196

4. Isopentenyl phosphate isomerase (rxn13773_c0), EC 5.3.3.2
   Isopentenyl phosphate <-> DMAP  (cytosol)